pyrimidine deoxyribonucleosides degradation in an organism or community that the file does not name
Subsystem of GCA_051201525.1 (dienerlab/2026_strain_course), a genome-scale metabolic model of an organism or community that the file does not name. It holds 13 reactions and 3 genes.

- Phosphate + Thymidine ⇌ Thymine + deoxyribose-1-phosphate in the cytosol. thymidine:phosphate deoxy-alpha-D-ribosyltransferase (EC 2.4.2.2, 2.4.2.4), encoded by CP170812_1_2319. KEGG R01570; MetaNetX MNXR104887.
- Phosphate + Deoxyguanosine ⇌ Guanine + deoxyribose-1-phosphate in the cytosol. Deoxyguanosine:orthophosphate ribosyltransferase (EC 2.4.2.2, 2.4.2.4), encoded by CP170812_1_2001 or CP170812_1_2319 or CP170812_1_2325. KEGG R01969; MetaNetX MNXR103346.
- Phosphate + Deoxyuridine ⇌ Uracil + deoxyribose-1-phosphate in the cytosol. deoxyuridine:orthophosphate 2-deoxy-D-ribosyltransferase (EC 2.4.2.2, 2.4.2.4), encoded by CP170812_1_2001 or CP170812_1_2319 or CP170812_1_2325. KEGG R02484; MetaNetX MNXR97818.
- Phosphate + Uridine ⇌ Uracil + Ribose 1-phosphate in the cytosol. Uridine:phosphate alpha-D-ribosyltransferase (EC 2.4.2.2, 2.4.2.4), encoded by CP170812_1_2319. KEGG R01876; MetaNetX MNXR103377.
- Phosphate + Cytidine ⇌ Ribose 1-phosphate + Cytosine in the cytosol. Cytidine:orthophosphate alpha-D-ribosyltransferase (EC 2.4.2.2, 2.4.2.4), encoded by CP170812_1_2319. KEGG R02296; MetaNetX MNXR103376.
- Ribose 1-phosphate + 5-FU ⇌ Phosphate + 5-Fluorouridine in the cytosol. 5-fluorouridine:phosphate alpha-D-ribosyltransferase (EC 2.4.2.3, 2.4.2.2), encoded by CP170812_1_2319. KEGG R08229; MetaNetX MNXR111790.
- Phosphate + Deoxyinosine ⇌ HYXN + deoxyribose-1-phosphate in the cytosol. Deoxyinosine:orthophosphate ribosyltransferase (EC 2.4.2.2, 2.4.2.4), encoded by CP170812_1_2001 or CP170812_1_2319 or CP170812_1_2325. KEGG R02748; MetaNetX MNXR103348.
- deoxyribose-1-phosphate + 5-FU ⇌ Phosphate + Floxuridine in the cytosol. 5-fluorodeoxyuridine:phosphate deoxy-alpha-D-ribosyltransferase (EC 2.4.2.2, 2.4.2.4), encoded by CP170812_1_2319. KEGG R08230; MetaNetX MNXR111791.
- H2O + H+ + Cytidine → NH3 + Uridine in the cytosol. Cytidine aminohydrolase (EC 3.5.4.5), no gene assigned. KEGG R01878; MetaNetX MNXR97039.
- Phosphate + N-D-Ribosylpyrimidine → H+ + Ribose 1-phosphate + Pyrimidine in the cytosol. Pyrimidine-nucleoside:orthophosphate alpha-D-ribosyltransferase (EC 2.4.2.2, 2.4.2.4), encoded by CP170812_1_2319. KEGG R02298; MetaNetX MNXR107431.
- H2O + H+ + Deoxycytidine → NH3 + Deoxyuridine in the cytosol. Deoxycytidine aminohydrolase (EC 3.5.4.5), no gene assigned. KEGG R02485; MetaNetX MNXR97207.
- H2O + H+ + 5'-Deoxy-5-fluorocytidine → NH3 + Doxifluridine in the cytosol. 5'-deoxy-5-fluorocytidine aminohydrolase (EC 3.5.4.5), no gene assigned. KEGG R08221; MetaNetX MNXR111785.
- Phosphate + Doxifluridine ⇌ 5-FU + 5-Deoxyribose-1-phosphate in the cytosol. 5'-deoxy-5-fluorouridine:phosphate deoxy-alpha-D-ribosyltransferase (EC 2.4.2.2, 2.4.2.4), encoded by CP170812_1_2319. KEGG R08222; MetaNetX MNXR111786.

Genes: CP170812_1_2319, CP170812_1_2001, CP170812_1_2325